# Carbon fixation in photosynthetic organisms - Bacillus sp. RZ2MS9
KEGG pathway bacr00710
Organism: Bacillus sp. RZ2MS9 (Prokaryotes > Bacteria > Bacilli > Bacillus)
The steps and any description are KEGG's general ones. This genome's genes are matched to them by orthology.
Only part of this genome's gene assignments is listed here.
Class: Metabolism > Energy metabolism

Reactions
* 3-Phospho-D-glyceroyl phosphate => D-Glyceraldehyde 3-phosphate. D-Glyceraldehyde 3-phosphate + Orthophosphate + NAD+ <=> 3-Phospho-D-glyceroyl phosphate + NADH + H+ (R01061, EC 1.2.1.12). Catalysed by glyceraldehyde 3-phosphate dehydrogenase (phosphorylating): gap (BHV55_25510).
* D-Fructose 1,6-bisphosphate => D-Fructose 6-phosphate. D-Fructose 1,6-bisphosphate + H2O <=> D-Fructose 6-phosphate + Orthophosphate (R00762, EC 3.1.3.11). Catalysed by fructose-1,6-bisphosphatase II: glpX (BHV55_24805), glpX (BHV55_26560).
* D-Ribose 5-phosphate <=> D-Ribulose 5-phosphate (R01056, EC 5.3.1.6). Catalysed by ribose 5-phosphate isomerase A: rpiA (BHV55_13840).
* Oxaloacetate => Phosphoenolpyruvate. ATP + Oxaloacetate <=> ADP + Phosphoenolpyruvate + CO2 (R00341, EC 4.1.1.49). Catalysed by phosphoenolpyruvate carboxykinase (ATP): pckA (BHV55_23805).
